Organism: Mus musculus
Category: Metabolite Pathway / Metabolic
Propagated by homology from SMP0033811

Summary
A triglyceride (TG, triacylglycerol, TAG, or triacylglyceride) is an ester derived from glycerol and three fatty acids. Triglycerides are the main constituents of body fat in humans and other animals, as well as vegetable fat. They are also present in the blood to enable the bidirectional transference of adipose fat and blood glucose from the liver, and are a major component of human skin oils (Wikipedia). De novo biosynthesis of triglycerides is also known as the phosphatidic acid pathway, and it is mainly associated with the liver and adipose tissue. All membrane-localized enzymes are coloured dark green in the image. First, dihydroxyacetone phosphate (or glycerone phosphate) from glycolysis is used by the cytosolic enzyme glycerol-3-phosphate dehydrogenase [NAD(+)] to synthesize sn-glycerol 3-phosphate. Second, the mitochondrial outer membrane enzyme glycerol-3-phosphate acyltransferase esterifies an acyl-group to the sn-1 position of sn-glycerol 3-phosphate to form 1-acyl-sn-glycerol 3-phosphate (lysophosphatidic acid or LPA). The next three steps are localized to the endoplasmic reticulum membrane. The enzyme 1-acyl-sn-glycerol-3-phosphate acyltransferase converts LPA into phosphatidic acid (1,2-diacyl-sn-glycerol 3-phosphate) by esterifying an acyl-group to the sn-2 position of the glycerol backbone. Next, magnesium-dependent phosphatidate phosphatase catalyzes the conversion of phosphatidic acid into diacylglycerol. Last, the enzyme diacylglycerol O-acyltransferase synthesizes triacylglycerol from diacylglycerol and a fatty acyl-CoA.

Reactions
1. NADH + Dihydroxyacetone phosphate + Hydrogen Ion => NAD + Glycerol 3-phosphate; enzyme: Glycerol-3-phosphate dehydrogenase [NAD(+)], cytoplasmic (Gpd1)
2. Eicosanoyl-CoA + Glycerol 3-phosphate => Coenzyme A + LPA(20:0/0:0); enzyme: Glycerol-3-phosphate acyltransferase 1, mitochondrial (Gpam)
3. Transport: LPA(20:0/0:0) [Mitochondrial Outer Membrane] => LPA(20:0/0:0) [Endoplasmic Reticulum Membrane]
4. LPA(20:0/0:0) + Eicosadienoyl-CoA => Coenzyme A + PA(20:0/20:2(11Z,14Z)); enzyme: 1-acyl-sn-glycerol-3-phosphate acyltransferase beta (Agpat2)
5. Water + PA(20:0/20:2(11Z,14Z)) => DG(20:0/20:2(11Z,14Z)/0:0) + Phosphate; enzyme: Phosphatidate phosphatase LPIN1 (Lpin1)
6. DG(20:0/20:2(11Z,14Z)/0:0) + Arachidonyl-CoA => Coenzyme A + TG(20:0/20:2(11Z,14Z)/20:4(5Z,8Z,11Z,14Z)); enzyme: Diacylglycerol O-acyltransferase 1 (Dgat1)

Linked pathways
Glycolysis via Dihydroxyacetone phosphate

Proteins
Diacylglycerol O-acyltransferase 1 (Dgat1, Q9Z2A7); Glycerol-3-phosphate acyltransferase 1, mitochondrial (Gpam, Q61586); Phosphatidate phosphatase LPIN1 (Lpin1, Q91ZP3); 1-acyl-sn-glycerol-3-phosphate acyltransferase beta (Agpat2, Q8K3K7); Glycerol-3-phosphate dehydrogenase [NAD(+)], cytoplasmic (Gpd1, P13707)

Metabolites
Arachidonyl-CoA; Coenzyme A; DG(20:0/20:2(11Z,14Z)/0:0); Dihydroxyacetone phosphate; Eicosadienoyl-CoA; Eicosanoyl-CoA; Glycerol 3-phosphate; Hydrogen Ion; LPA(20:0/0:0); NAD; NADH; PA(20:0/20:2(11Z,14Z)); Phosphate; TG(20:0/20:2(11Z,14Z)/20:4(5Z,8Z,11Z,14Z)); Water

References
PMID 8944226, PMID 3027100, PMID 3755721, PMID 3015943, PMID 11792863, PMID 11138012, PMID 16141072

Pathway: De Novo Triacylglycerol Biosynthesis TG(20:0/20:2(11Z,14Z)/20:4(5Z,8Z,11Z,14Z)) (SMP0067470, PW068480)